Reactions with no subsystem in Acidiphilium multivorum (strain DSM 11245 / JCM 8867 / AIU301) (part 3 of 6)
Subsystem of Path2Models BMID000000140579, a genome-scale metabolic model of Acidiphilium multivorum (strain DSM 11245 / JCM 8867 / AIU301). It holds 841 reactions and 737 genes.

reaction | equation | compartment | EC | gene rule | PMID
MNXR62389_i | S-adenosyl-L-homocysteine + malonyl-CoA methyl ester ⇌ S-adenosyl-L-methionine + malonyl-CoA | intracellular | 2.1.1.197 | - | -
MNXR61852_i | H(+) + ADP + phosphate + malonyl-CoA ⇌ acetyl-CoA(4-) + ATP + bicarbonate | intracellular | 6.4.1.2 | MetaCyc_GI8V_1083_MONOMER or MetaCyc_GI8V_2477_MONOMER or MetaCyc_GI8V_2752_MONOMER | -
MNXR62030_i | H(+) + ADP + phosphate + 3-methylglutaconyl-CoA ⇌ ATP + bicarbonate + 3-methylcrotonyl-CoA | intracellular | 6.4.1.4 | MetaCyc_GI8V_1582_MONOMER or MetaCyc_GI8V_1584_MONOMER | -
MNXR20175_i | H(+) + a carboxylated-biotinylated [BCCP dimer] + ADP + phosphate ⇌ ATP + bicarbonate + a biotinylated [BCCP dimer] | intracellular | 6.3.4.14 | MetaCyc_GI8V_2753_MONOMER | -
MNXR1067_i: R07641 | 2 H(+) + carbamoyl phosphate(2-) + 2 ADP + phosphate ⇌ NH4(+) + 2 ATP + bicarbonate | intracellular | 6.3.4.16, 6.3.5.5 | MetaCyc_GI8V_990_MONOMER or MetaCyc_GI8V_991_MONOMER | -
MNXR6776_i | oxaloacetate + phosphate ⇌ bicarbonate + phosphoenolpyruvate | intracellular | 4.1.1.31 | - | -
MNXR61460_i | H(+) + NADH(2-) + bicarbonate + propanoyl-CoA ⇌ CoA + H2O + 2-methyl-3-oxopropanoate + NAD(+) | intracellular | 1.2.1.27 | MetaCyc_GI8V_1868_MONOMER or MetaCyc_GI8V_3421_MONOMER | -
MNXR61444_i | H(+) + NADH(2-) + 3-oxo-fatty acyl-CoA(4-) ⇌ a (3S)-3-hydroxyacyl-CoA + NAD(+) | intracellular | 1.1.1.211, 1.1.1.35 | MetaCyc_GI8V_6_MONOMER | -
MNXR20609_i | a (3R)-3-hydroxyacyl-CoA ⇌ a (3S)-3-hydroxyacyl-CoA | intracellular | 5.1.2.3 | MetaCyc_GI8V_287_MONOMER | -
MNXR20333_i | H2O + a trans-2-enoyl-CoA ⇌ a (3S)-3-hydroxyacyl-CoA | intracellular | 4.2.1.17, 4.2.1.74 | MetaCyc_GI8V_467_MONOMER or MetaCyc_GI8V_1216_MONOMER or MetaCyc_GI8V_1518_MONOMER or MetaCyc_GI8V_1583_MONOMER or MetaCyc_GI8V_1788_MONOMER or MetaCyc_GI8V_2955_MONOMER or MetaCyc_GI8V_3134_MONOMER or MetaCyc_GI8V_3742_MONOMER | -
MNXR61473_i | H(+) + NADH(2-) + a [lipoyl-carrier protein] N6-lipoyl-L-lysine ⇌ a [lipoyl-carrier protein] N6-dihydrolipoyl-L-lysine + NAD(+) | intracellular | 1.8.1.4 | MetaCyc_GI8V_1691_MONOMER or MetaCyc_GI8V_3215_MONOMER | -
MNXR23954_i | H(+) + NADH(2-) + a trans hexadecenoyl-[acp] ⇌ a palmitoyl-[acp] + NAD(+) | intracellular | 1.3.1.9 | MetaCyc_GI8V_1098_MONOMER or MetaCyc_GI8V_3429_MONOMER | -
MNXR38007_i | 1-palmitoyl-sn-glycerol 3-phosphate + a palmitoyl-[acp] ⇌ dipalmitoyl phosphatidate + holo-[acyl-carrier protein] | intracellular | 2.3.1.51 | MetaCyc_GI8V_1420_MONOMER | -
MNXR38093_i | H(+) + UDP-2,3-bis(3-hydroxytetradecanoyl)-D-glucosamine(2-) + holo-[acyl-carrier protein] ⇌ UDP-3-O-[(3R)-3-hydroxytetradecanoyl]-D-glucosamine(1-) + an (3R)-3-hydroxymyristoyl-[acp] | intracellular | 2.3.1.191 | MetaCyc_GI8V_2813_MONOMER | -
MNXR23879_i | H2O + a trans tetradec-2-enoyl-[acp] ⇌ an (3R)-3-hydroxymyristoyl-[acp] | intracellular | 4.2.1.59 | MetaCyc_GI8V_2814_MONOMER | -
MNXR23878_i | H(+) + NADPH + a 3-oxo-myristoyl-[acp] ⇌ NADP(+) + an (3R)-3-hydroxymyristoyl-[acp] | intracellular | 1.1.1.100 | - | -
MNXR19616_i | H(+) + NADPH + a 3-oxoacyl-[acp] ⇌ NADP(+) + a (3R)-3-hydroxyacyl-[acyl-carrier protein] | intracellular | 1.1.1.100 | MetaCyc_GI8V_1594_MONOMER or MetaCyc_GI8V_2137_MONOMER | -
MNXR19611_i | H2O + a trans-2-enoyl-[acyl-carrier protein] ⇌ a (3R)-3-hydroxyacyl-[acyl-carrier protein] | intracellular | 4.2.1.59 | - | -
MNXR3069_i | D-threo-isocitrate(3-) + NADP(+) ⇌ CO(2) + 2-oxoglutarate + NADPH | intracellular | 1.1.1.42 | MetaCyc_GI8V_648_MONOMER or MetaCyc_GI8V_2313_MONOMER | -
MNXR62712_i | H(+) + 2-oxoglutarate + an aminated amine donor ⇌ L-glutamate + a deaminated amine donor | intracellular | 2.6.1.- | - | -
MNXR63637_i | H(+) + an aminated amine donor + vanillin ⇌ vanillylamine + a deaminated amine donor | intracellular | 2.6.1.- | MetaCyc_GI8V_628_MONOMER or MetaCyc_GI8V_860_MONOMER or MetaCyc_GI8V_1366_MONOMER or MetaCyc_GI8V_1698_MONOMER or MetaCyc_GI8V_2864_MONOMER or MetaCyc_GI8V_3461_MONOMER | -
MNXR63924_i | 2 H(+) + diphosphate(3-) + AMP + glutamyl-queuosine at position 34 of a tRNAAsp ⇌ ATP + L-glutamate + queuosine at position 34 of a tRNAAsp | intracellular | 2.4.1.- | MetaCyc_GI8V_1392_MONOMER | -
MNXR63614_i | 2 H2O + 2 ATP + 2 L-glutamine zwitterion + cobyrinate ⇌ 3 H(+) + 2 ADP + 2 L-glutamate + 2 phosphate + cob(II)yrinic acid a,c diamide(4-) | intracellular | 6.3.5.11 | MetaCyc_GI8V_3559_MONOMER or MetaCyc_GI8V_1536_MONOMER | -
MNXR62101_i | 3 H(+) + flavin mononucleotide + 2 cob(I)yrinate a,c-diamide ⇌ FMNH2 + 2 cob(II)yrinic acid a,c diamide(4-) | intracellular | 1.16.8.1 | MetaCyc_GI8V_3573_MONOMER | -
MNXR37935_i | a 5,10-methylene-tetrahydrofolate + ATP + L-glutamate ⇌ a 5,10-methylene-tetrahydrofolate + ADP + phosphate | intracellular | 6.3.2.17 | MetaCyc_GI8V_1084_MONOMER | -
MNXR37110_i | ATP + an N10-formyl-tetrahydrofolate + L-glutamate ⇌ ADP + an N10-formyl-tetrahydrofolate + phosphate | intracellular | 6.3.2.17 | MetaCyc_GI8V_1084_MONOMER | -
MNXR22734_i | ADP + an N10-formyl-tetrahydrofolate + phosphate ⇌ a tetrahydrofolate-glutamate + ATP + formate | intracellular | 6.3.4.3 | MetaCyc_GI8V_3150_MONOMER | -
MNXR57227_i | H(+) + 3-(methylthio)propionate + formate + carbon monoxide ⇌ dioxygen + 1,2-dihydroxy-3-keto-5-methylthiopentene | intracellular | 1.13.11.53 | MetaCyc_GI8V_18_MONOMER | -
MNXR4244_i: L-phenylalanine,tetrahydrobiopterin:oxygen oxidoreductase(4-hydroxylating) | 5,6,7,8-tetrahydrobiopterin + dioxygen + L-phenylalanine ⇌ 4a-hydroxytetrahydrobiopterin + L-tyrosine zwitterion | intracellular | 1.14.16.1 | - | -
MNXR17319_i: R07465 | 2-iminoacetate + C15815 + L-tyrosine zwitterion ⇌ 4-methyl-5-(2-phosphonatooxyethyl)thiazole(2-) | intracellular | - | ACMV_09250 | -
MNXR17318_i: R07464 | 4-methyl-5-(2-phosphonatooxyethyl)thiazole(2-) ⇌ C15815 + 1-deoxy-D-xylulose 5-phosphate(2-) + L-tyrosine zwitterion | intracellular | - | ACMV_09250 | -
MNXR4258_i: phytanoyl-CoA, 2-oxoglutarate:oxygen oxidoreductase (2-hydroxylating) | CO(2) + succinate(2-) + 2-hydroxyphytanoyl-CoA(4-) ⇌ 2-oxoglutarate + dioxygen + phytanoyl-CoA(4-) | intracellular | 1.14.11.18 | MetaCyc_GI8V_1628_MONOMER | -
MNXR61480_i | CO(2) + 2 reduced ferredoxin + succinyl-CoA ⇌ CoA + 2 oxidized ferredoxin + 2-oxoglutarate | intracellular | 1.2.7.3 | - | -
MNXR64142_i | CO(2) + succinate(2-) + a 2-hydroxy-3-methyl-branched 2,3,4-saturated fatty acyl-CoA ⇌ 2-oxoglutarate + dioxygen + a 3-methyl-branched 2,3,4-saturated fatty acyl-CoA | intracellular | 1.14.11.- | MetaCyc_GI8V_1628_MONOMER | -
MNXR64141_i | diphosphate(3-) + AMP + a 3-methyl-branched 2,3,4-saturated fatty acyl-CoA ⇌ CoA + ATP + a 3-methyl-branched 2,3,4-saturated fatty acid | intracellular | 6.2.1.- | MetaCyc_GI8V_717_MONOMER or MetaCyc_GI8V_719_MONOMER or MetaCyc_GI8V_1217_MONOMER or MetaCyc_GI8V_1263_MONOMER or MetaCyc_GI8V_1270_MONOMER or MetaCyc_GI8V_1495_MONOMER or MetaCyc_GI8V_2735_MONOMER or MetaCyc_GI8V_2828_MONOMER or MetaCyc_GI8V_286_MONOMER or MetaCyc_GI8V_1226_MONOMER or MetaCyc_GI8V_1316_MONOMER | -
MNXR37834_i | H2O + GDP-4-dehydro-6-deoxy-alpha-D-mannose(2-) + L-glutamate ⇌ 2 H(+) + GDP-D-perosamine + 2-oxoglutarate | intracellular | - | MetaCyc_GI8V_324_MONOMER or MetaCyc_GI8V_326_MONOMER | -
MNXR20110_i: Octane,reduced-rubredoxin:oxygen 1-oxidoreductase | H2O + octan-1-ol + an oxidized rubredoxin ⇌ dioxygen + octane + a reduced rubredoxin | intracellular | 1.14.15.3 | MetaCyc_GI8V_1322_MONOMER | -
MNXR21085_i | H(+) + 2-hydroxy-5-carboxymuconate-6-semialdehyde ⇌ 3,4-dihydroxybenzoate + dioxygen | intracellular | - | - | -
MNXR1423_i: D-alanine:oxygen oxidoreductase (deaminating) | NH4(+) + hydrogen peroxide + pyruvate ⇌ D-alanine zwitterion + H2O + dioxygen | intracellular | 1.4.3.19, 1.4.3.3 | MetaCyc_GI8V_935_MONOMER | -
MNXR21182_i | 4 H2O + 2 a peptidoglycan dimer (mycobacteria) ⇌ H(+) + a peptidoglycan with D,D cross-links (mycobacteria) + 4 D-alanine zwitterion + ω, mono-trans,octa-cis-decaprenyl diphosphate | intracellular | - | MetaCyc_GI8V_1758_MONOMER | -
MNXR21372_i | H(+) + ω, mono-trans,octa-cis-decaprenyl diphosphate + a peptidoglycan dimer (mycobacteria) ⇌ 2 N-acetylglucosamine--N-acetylmuramyl-(pentapeptide) pyrophosphoryl-decaprenol | intracellular | 2.4.1.- | MetaCyc_GI8V_1758_MONOMER | -
MNXR62270_i | H(+) + N-acetylglucosamine--N-acetylmuramyl-(pentapeptide) pyrophosphoryl-decaprenol + UDP ⇌ N-acetylmuramoyl-pentapeptide-diphospho-decaprenol + UDP-N-acetyl-alpha-D-glucosamine(2-) | intracellular | 2.4.1.227 | MetaCyc_GI8V_90_MONOMER | -
MNXR62269_i | UDP-N-acetylmuramoyl-L-alanyl-D-glutamyl-6-carboxy-L-lysyl-D-alanyl-D-alanine + trans,octacis-decaprenyl phosphate ⇌ N-acetylmuramoyl-pentapeptide-diphospho-decaprenol + UMP(2-) | intracellular | 2.7.8.- | MetaCyc_GI8V_87_MONOMER | -
MNXR37391_i | ditrans,octacis-undecaprenyl phosphate + UDP-N-acetylmuramoyl-L-alanyl-γ-D-glutamyl-L-lysyl-D-alanine ⇌ N-acetylmuramoyl-L-alanyl-γ-D-glutamyl-L-lysyl- D-alanyl-diphosphoundecaprenol + UMP(2-) | intracellular | 2.7.8.13 | MetaCyc_GI8V_87_MONOMER | -
MNXR62354_i | H(+) + N-acetylmuramoyl-L-alanyl-D-glutamyl-L-lysyl-D-alanine-diphosphoundecaprenyl-N-acetylglucosamine + UDP ⇌ N-acetylmuramoyl-L-alanyl-γ-D-glutamyl-L-lysyl- D-alanyl-diphosphoundecaprenol + UDP-N-acetyl-alpha-D-glucosamine(2-) | intracellular | 2.4.1.227 | MetaCyc_GI8V_90_MONOMER | -
MNXR36198_i | UDP-N-acetylmuramoyl-L-alanyl-gamma-D-glutamyl-L-lysyl-D-alanyl-D-alanine(3-) + ditrans,octacis-undecaprenyl phosphate ⇌ undecaprenyldiphosphonato-N-acetylmuramoyl-L-alanyl-D-gamma-glutamyl-L-lysyl-D-alanyl-D-alanine + UMP(2-) | intracellular | 2.7.8.13 | MetaCyc_GI8V_87_MONOMER | -
MNXR21181_i | 4 H2O + 2 a peptidoglycan dimer (mycobacteria) ⇌ H(+) + a peptidoglycan with L,D cross-links (mycobacteria) + 4 D-alanine zwitterion + ω, mono-trans,octa-cis-decaprenyl diphosphate | intracellular | - | - | -
MNXR62278_i | H(+) + a peptidoglycan with D,D cross-link (S. aureus) + 4 D-alanine zwitterion + Undecaprenyl diphosphate ⇌ 2 a peptidoglycan dimer (S. aureus) + 3 H2O | intracellular | 3.4.16.4 | MetaCyc_GI8V_280_MONOMER | -
MNXR62347_i | H(+) + a peptidoglycan dimer (S. aureus) + Undecaprenyl diphosphate ⇌ 2 undecaprenyldiphospho-N-acetyl-(N-acetylglucosaminyl)muramoyl-L-alanyl-D-isoglutaminyl-(glycyl)5-L-lysyl-D-alanyl-D-alanine | intracellular | 2.4.1.129 | MetaCyc_GI8V_84_MONOMER or MetaCyc_GI8V_1758_MONOMER or MetaCyc_GI8V_2536_MONOMER | -
MNXR19851_i | D-alanine zwitterion + a N-acetylglucosamine--N-acetylmuramyl-(tetrapeptide) pyrophosphoryl-undecaprenol ⇌ a lipid II + H2O | intracellular | 3.4.16.4 | MetaCyc_GI8V_280_MONOMER | -
MNXR62358_i | H(+) + a peptidoglycan with D,D cross-link (E. faecium) + 4 D-alanine zwitterion + Undecaprenyl diphosphate ⇌ 2 a peptidoglycan dimer (E. faeciums) + 3 H2O | intracellular | 3.4.16.4 | MetaCyc_GI8V_280_MONOMER | -
MNXR62357_i | H(+) + a peptidoglycan dimer (E. faeciums) + Undecaprenyl diphosphate ⇌ 2 N-acetylmuramoyl-L-alanyl-D-isoglutaminyl-N-(β-D-asparaginyl)-L-lysyl-D-alanyl-D-alanine-diphosphoundecaprenyl-N-acetylglucosamine | intracellular | 2.4.1.129 | MetaCyc_GI8V_84_MONOMER or MetaCyc_GI8V_1758_MONOMER or MetaCyc_GI8V_2536_MONOMER | -
MNXR62348_i | a peptidoglycan dimer (meso-diaminopimelate containing) + 2 H2O ⇌ a peptidoglycan with D,D cross-links (meso-diaminopimelate containing) + 2 D-alanine zwitterion + Undecaprenyl diphosphate | intracellular | 3.4.16.4 | MetaCyc_GI8V_280_MONOMER | -
MNXR63920_i | H(+) + a peptidoglycan dimer (meso-diaminopimelate containing) + Undecaprenyl diphosphate ⇌ 2 N-acetylmuramoyl-L-alanyl-D-glutamyl-meso-2,6-diaminopimelyl-D-alanyl-D-alanine-diphosphoundecaprenyl-N-acetylglucosamine | intracellular | 2.4.1.129 | MetaCyc_GI8V_84_MONOMER or MetaCyc_GI8V_1758_MONOMER or MetaCyc_GI8V_2536_MONOMER | -
MNXR61525_i | undecaprenyldiphosphonato-N-acetyl-(N-acetylglucosaminyl)muramoyl-L-alanyl-gamma-D-glutamyl-L-lysyl-D-alanyl-D-alanine + peptidoglycan ⇌ peptidoglycan + Undecaprenyl diphosphate | intracellular | 2.4.1.129 | MetaCyc_GI8V_84_MONOMER or MetaCyc_GI8V_1758_MONOMER or MetaCyc_GI8V_2536_MONOMER | -
MNXR61699_i | H2O + peptidoglycan ⇌ N-acetyl-D-glucosamine + a peptidoglycan with cleaved N-acetyl-glucosamine | intracellular | 3.2.1.17 | MetaCyc_GI8V_1050_MONOMER | -
MNXR62645_i | H2O + beta-D-GlcpNAc-(1->4)-beta-D-GlcpNAc-(1->4)-beta-D-GlcpNAc ⇌ N-acetyl-D-glucosamine + N,N'-diacetylchitobiose | intracellular | 3.2.1.52 | MetaCyc_GI8V_948_MONOMER | -
MNXR61806_i | H2O + peptidoglycan ⇌ N-acetylmuramate + a peptide | intracellular | 3.4.24.32, 3.5.1.28 | MetaCyc_GI8V_2311_MONOMER or MetaCyc_GI8V_3279_MONOMER | -
MNXR61742_i | protein polypeptide chain ⇌ a peptide | intracellular | 3.4.11.15, 3.4.11.20, 3.4.11.21, 3.4.11.3, 3.4.11.6, 3.4.18.1, 3.4.21.-, 3.4.21.1, 3.4.21.10, 3.4.21.100, 3.4.21.102, 3.4.21.103, 3.4.21.106, 3.4.21.107, 3.4.21.108, 3.4.21.109, 3.4.21.112, 3.4.21.117, 3.4.21.118, 3.4.21.12, 3.4.21.19, 3.4.21.2, 3.4.21.20, 3.4.21.25, 3.4.21.26, 3.4.21.3, 3.4.21.34, 3.4.21.35, 3.4.21.36, 3.4.21.37, 3.4.21.39, 3.4.21.4, 3.4.21.48, 3.4.21.49, 3.4.21.50, 3.4.21.53, 3.4.21.57, 3.4.21.59, 3.4.21.61, 3.4.21.62, 3.4.21.63, 3.4.21.64, 3.4.21.65, 3.4.21.66, 3.4.21.67, 3.4.21.70, 3.4.21.71, 3.4.21.76, 3.4.21.78, 3.4.21.79, 3.4.21.80, 3.4.21.81, 3.4.21.82, 3.4.21.90, 3.4.21.91, 3.4.21.92, 3.4.21.93, 3.4.21.94, 3.4.21.96, 3.4.21.97, 3.4.21.99, 3.4.22.1, 3.4.22.10, 3.4.22.15, 3.4.22.16, 3.4.22.2, 3.4.22.25, 3.4.22.27, 3.4.22.3, 3.4.22.30, 3.4.22.31, 3.4.22.32, 3.4.22.33, 3.4.22.34, 3.4.22.35, 3.4.22.37, 3.4.22.38, 3.4.22.39, 3.4.22.41, 3.4.22.42, 3.4.22.43, 3.4.22.44, 3.4.22.46, 3.4.22.47, 3.4.22.48, 3.4.22.50, 3.4.22.51, 3.4.22.52, 3.4.22.6, 3.4.22.67, 3.4.22.7, 3.4.22.8, 3.4.23.1, 3.4.23.12, 3.4.23.16, 3.4.23.18, 3.4.23.19, 3.4.23.2, 3.4.23.20, 3.4.23.21, 3.4.23.22, 3.4.23.23, 3.4.23.24, 3.4.23.25, 3.4.23.26, 3.4.23.28, 3.4.23.29, 3.4.23.3, 3.4.23.30, 3.4.23.31, 3.4.23.32, 3.4.23.34, 3.4.23.40, 3.4.23.41, 3.4.23.42, 3.4.23.44, 3.4.23.47, 3.4.23.49, 3.4.23.5, 3.4.24.1, 3.4.24.11, 3.4.24.12, 3.4.24.15, 3.4.24.17, 3.4.24.18, 3.4.24.20, 3.4.24.21, 3.4.24.22, 3.4.24.23, 3.4.24.24, 3.4.24.25, 3.4.24.26, 3.4.24.27, 3.4.24.28, 3.4.24.29, 3.4.24.30, 3.4.24.31, 3.4.24.33, 3.4.24.34, 3.4.24.35, 3.4.24.36, 3.4.24.37, 3.4.24.38, 3.4.24.39, 3.4.24.40, 3.4.24.41, 3.4.24.42, 3.4.24.43, 3.4.24.44, 3.4.24.45, 3.4.24.46, 3.4.24.47, 3.4.24.48, 3.4.24.49, 3.4.24.50, 3.4.24.51, 3.4.24.52, 3.4.24.53, 3.4.24.54, 3.4.24.6, 3.4.24.60, 3.4.24.61, 3.4.24.62, 3.4.24.63, 3.4.24.65, 3.4.24.66, 3.4.24.67, 3.4.24.69, 3.4.24.72, 3.4.24.73, 3.4.24.74, 3.4.24.78, 3.4.24.81, 3.4.24.83, 3.4.24.85, 3.4.25.1, 5.3.4.1 | MetaCyc_GI8V_228_MONOMER or MetaCyc_GI8V_1384_MONOMER or MetaCyc_GI8V_1391_MONOMER or MetaCyc_GI8V_984_MONOMER or MetaCyc_GI8V_2443_MONOMER or MetaCyc_GI8V_38_MONOMER or MetaCyc_GI8V_999_MONOMER or MetaCyc_GI8V_982_MONOMER | -
MNXR61739_i | H2O + a peptide ⇌ an L-amino acid + a peptide | intracellular | 3.4.11.1, 3.4.11.14, 3.4.11.16, 3.4.11.9, 3.4.16.5, 3.4.17.1, 3.4.17.18, 3.4.17.19 | MetaCyc_GI8V_994_MONOMER or MetaCyc_GI8V_523_MONOMER or MetaCyc_GI8V_708_MONOMER or MetaCyc_GI8V_244_MONOMER | -
MNXR61958_i | 5-L-glutamyl amino acid + a peptide ⇌ a (5-L-glutamyl)-L-peptide + an L-amino acid | intracellular | 2.3.2.2 | MetaCyc_GI8V_1697_MONOMER or MetaCyc_GI8V_3131_MONOMER | -
MNXR16285_i: N-carbamoyl-L-amino acid amidohydrolase | CO(2) + NH4(+) + an L-amino acid ⇌ N-carbamoyl-L-amino acid + H2O | intracellular | 3.5.1.87 | MetaCyc_GI8V_745_MONOMER or MetaCyc_GI8V_3422_MONOMER or MetaCyc_GI8V_3670_MONOMER | -
MNXR61741_i | H2O + protein polypeptide chain ⇌ an L-amino acid + a peptide | intracellular | 3.4.11.-, 3.4.11.13, 3.4.11.22, 3.4.11.23 | MetaCyc_GI8V_994_MONOMER | -
MNXR36924_i | an L-amino acid + L-aspartate(1-) ⇌ a dipetide with aspartate at N-terminal + H2O | intracellular | 3.4.13.21 | MetaCyc_GI8V_3487_MONOMER | -
MNXR61767_i | H2O + a 5-oxoprolyl-peptide ⇌ a peptide + 5-oxo-L-prolinate | intracellular | 3.4.19.3, 3.4.19.6 | MetaCyc_GI8V_2577_MONOMER | -
MNXR61807_i | H2O + protein polypeptide chain ⇌ a peptide | intracellular | 3.4.24.-, 3.4.24.55, 3.4.24.76, 3.4.24.77 | MetaCyc_GI8V_228_MONOMER | -
MNXR61783_i | oligopeptide ⇌ a peptide | intracellular | 3.4.21.83, 3.4.24.16, 3.4.24.70 | MetaCyc_GI8V_228_MONOMER or MetaCyc_GI8V_3149_MONOMER | -
MNXR61786_i | H2O + a peptide with a leader sequence ⇌ a leader sequence + a peptide | intracellular | 3.4.21.89 | MetaCyc_GI8V_281_MONOMER | -
MNXR61744_i | H2O + a protein with N-terminal methionine ⇌ L-methionine zwitterion + a peptide | intracellular | 3.4.11.18 | MetaCyc_GI8V_1559_MONOMER | -
MNXR63596_i | thioredoxin + a protein-L-methionine-(S)-S-oxide ⇌ thioredoxin disulfide + H2O + L-methionine zwitterion | intracellular | 1.8.4.11 | MetaCyc_GI8V_510_MONOMER | -
MNXR24120_i | 2 H(+) + an epoxyqueuosine34 in tRNA + adenine + L-methionine zwitterion ⇌ a 7-aminomethyl-7-deazaguanosine34 in tRNA + S-adenosyl-L-methionine | intracellular | 2.4.99.17 | MetaCyc_GI8V_1407_MONOMER | -
MNXR63854_i | 7-ammoniomethyl-7-deazaguanine + a guanine34 in tRNA ⇌ a 7-aminomethyl-7-deazaguanosine34 in tRNA + guanine | intracellular | 2.4.2.29 | MetaCyc_GI8V_1408_MONOMER | -
MNXR62085_i | H(+) + queuine + a guanine34 in tRNA ⇌ guanine + queuosine at position 34 of a tRNA | intracellular | 2.4.2.29 | MetaCyc_GI8V_1408_MONOMER | -
MNXR49556_i | an epoxyqueuosine34 in tRNA ⇌ queuosine at position 34 of a tRNA | intracellular | - | MetaCyc_GI8V_1410_MONOMER | -
MNXR19362_i: S-Adenosyl-L-methionine:unsaturated-phospholipid methyltransferase (cyclizing) | H(+) + S-adenosyl-L-homocysteine + a phospholipid cyclopropane fatty acid ⇌ a phospholipid olefinic fatty acid + S-adenosyl-L-methionine | intracellular | 2.1.1.79 | MetaCyc_GI8V_1577_MONOMER or MetaCyc_GI8V_1688_MONOMER | -
MNXR6043_i | S-adenosyl-L-homocysteine + precorrin-2(7-) ⇌ S-adenosyl-L-methionine + precorrin-1(8-) | intracellular | 2.1.1.107 | MetaCyc_GI8V_3186_MONOMER or MetaCyc_GI8V_3558_MONOMER or MetaCyc_GI8V_3693_MONOMER | -
MNXR5475_i: S-adenosyl-L-methionine:uroporphyrinogen-III C-methyltransferase | H(+) + S-adenosyl-L-homocysteine + precorrin-1(8-) ⇌ S-adenosyl-L-methionine + uroporphyrinogen III(8-) | intracellular | 2.1.1.107 | MetaCyc_GI8V_1847_MONOMER or MetaCyc_GI8V_3186_MONOMER or MetaCyc_GI8V_3558_MONOMER or MetaCyc_GI8V_3693_MONOMER | -
MNXR5286_i | H(+) + 2 S-adenosyl-L-homocysteine + precorrin-2(7-) ⇌ 2 S-adenosyl-L-methionine + uroporphyrinogen III(8-) | intracellular | 2.1.1.107 | MetaCyc_GI8V_1847_MONOMER or MetaCyc_GI8V_3186_MONOMER or MetaCyc_GI8V_3558_MONOMER or MetaCyc_GI8V_3693_MONOMER | -
MNXR21572_i | N7-methylguanine527 in 16S rRNA + S-adenosyl-L-homocysteine ⇌ guanine527 in 16S rRNA + S-adenosyl-L-methionine | intracellular | 2.1.1.170 | MetaCyc_GI8V_2781_MONOMER | -
MNXR24845_i | S-adenosyl-L-homocysteine + N7-methylguanine46 in tRNA ⇌ guanine46 in tRNA + S-adenosyl-L-methionine | intracellular | 2.1.1.33 | MetaCyc_GI8V_848_MONOMER | -
MNXR4115_i | H(+) + precorrin-3A(7-) + S-adenosyl-L-homocysteine ⇌ S-adenosyl-L-methionine + precorrin-2(7-) | intracellular | 2.1.1.130 | MetaCyc_GI8V_3565_MONOMER | -
MNXR63613_i | 4 H(+) + cobalt-precorrin-2 ⇌ precorrin-2(7-) + Co(2+) | intracellular | 4.99.1.3 | - | -
MNXR62408_i | H(+) + 2-O-methylguanosine2251 in 23S rRNA + S-adenosyl-L-homocysteine ⇌ guanosine2251 in 23S rRNA + S-adenosyl-L-methionine | intracellular | 2.1.1.185 | MetaCyc_GI8V_110_MONOMER | -
MNXR49698_i | S-adenosyl-L-homocysteine + a methylated methyl acceptor ⇌ S-adenosyl-L-methionine + a demethylated methyl acceptor | intracellular | 2.1.1.- | - | -
MNXR37816_i | H(+) + S-adenosyl-L-methionine + cobalt-precorrin-3 ⇌ S-adenosyl-L-homocysteine + cobalt-precorrin-4 | intracellular | 2.1.1.131 | MetaCyc_GI8V_3564_MONOMER | -
MNXR37817_i | S-adenosyl-L-homocysteine + cobalt-precorrin-5A ⇌ S-adenosyl-L-methionine + cobalt-precorrin-4 | intracellular | 2.1.1.133 | MetaCyc_GI8V_3560_MONOMER | -
MNXR36765_i | 2 H(+) + precorrin-4(8-) + S-adenosyl-L-homocysteine ⇌ S-adenosyl-L-methionine + precorrin-3B | intracellular | 2.1.1.131 | MetaCyc_GI8V_3564_MONOMER | -
RXN-13826 | precorrin-7: C44H52N4O14 + S-adenosyl-L-methionine ⇌ precorrin-8X(7-) + S-adenosyl-L-homocysteine + 2 H(+) | intracellular | - | MetaCyc_GI8V_3562_MONOMER | -
RXN-13824 | precorrin-6B + S-adenosyl-L-methionine ⇌ precorrin-7: C44H52N4O14 + S-adenosyl-L-homocysteine + CO(2) + 3 H(+) | intracellular | - | MetaCyc_GI8V_3562_MONOMER | -
MNXR32316_i | H(+) + S-adenosyl-L-homocysteine + acetate + precorrin-6A ⇌ precorrin-5(8-) + S-adenosyl-L-methionine + H2O | intracellular | 2.1.1.152 | MetaCyc_GI8V_3557_MONOMER | -
MNXR23725_i | H(+) + S-adenosyl-L-homocysteine + ubiquinol-10 ⇌ S-adenosyl-L-methionine + 3-demethylubiquinol-10 | intracellular | 2.1.1.64 | MetaCyc_GI8V_892_MONOMER | -
MNXR19361_i | H(+) + S-adenosyl-L-homocysteine + a protein L-β-isoaspartate α-methyl ester ⇌ S-adenosyl-L-methionine + a [protein]-L-β-isoaspartate | intracellular | 2.1.1.77 | MetaCyc_GI8V_1857_MONOMER | -
MNXR9219_i | 2 H(+) + S-adenosyl-L-methionine + cobalt-precorrin-7 ⇌ CO(2) + S-adenosyl-L-homocysteine + cobalt-precorrin-8x | intracellular | 2.1.1.196 | - | -
MNXR37818_i | cobalt-precorrin-8x ⇌ cobyrinate | intracellular | - | MetaCyc_GI8V_3566_MONOMER | -
MNXR1632_i | H(+) + S-adenosyl-L-homocysteine + ubiquinol-8 ⇌ S-adenosyl-L-methionine + 3-demethylubiquinol-8 | intracellular | 2.1.1.64 | MetaCyc_GI8V_892_MONOMER | -
MNXR17541_i | H(+) + S-adenosyl-L-homocysteine + cobalt-precorrin-7 ⇌ S-adenosyl-L-methionine + cobalt-precorrin-6B | intracellular | 2.1.1.- | - | -
MNXR1262_i | H(+) + cobalt-precorrin-6A + NADPH ⇌ cobalt-precorrin-6B + NADP(+) | intracellular | - | - | -
MNXR21510_i | H(+) + a 3-oxo-pimelyl-[acp] methyl ester + NADPH ⇌ a 3R-hydroxypimelyl-[acp] methyl ester + NADP(+) | intracellular | 1.1.1.100 | - | -
MNXR21511_i | a 3R-hydroxypimelyl-[acp] methyl ester ⇌ an enoylpimelyl-[acp] methyl ester + H2O | intracellular | 4.2.1.59 | - | -
MNXR14636_i: primary_alcohol:NADP+ oxidoreductase | H(+) + aldehyde + NADPH ⇌ NADP(+) + a primary alcohol | intracellular | 1.1.1.2, 1.1.1.71 | MetaCyc_GI8V_3178_MONOMER or MetaCyc_GI8V_3181_MONOMER or MetaCyc_GI8V_3376_MONOMER | -
MNXR61891_i | acceptor beta-D-glucuronoside + H2O ⇌ a primary alcohol + D-glucuronate | intracellular | 3.2.1.31 | - | -
MNXR37387_i | a primary alcohol + 2 an oxidized cytochrome c550 ⇌ aldehyde + 2 a reduced cytochrome c550 | intracellular | 1.1.2.8 | MetaCyc_GI8V_1815_MONOMER or MetaCyc_GI8V_3178_MONOMER or MetaCyc_GI8V_3181_MONOMER or MetaCyc_GI8V_3376_MONOMER | -
MNXR37389_i: alcohol:azurin oxidoreductase | a primary alcohol + an oxidized azurin ⇌ aldehyde + a reduced azurin | intracellular | 1.1.9.1 | MetaCyc_GI8V_3178_MONOMER or MetaCyc_GI8V_3181_MONOMER or MetaCyc_GI8V_3376_MONOMER | -
MNXR37386_i | 2 an oxidized cytochrome cL + a primary alcohol ⇌ 2 a reduced cytochrome cL + aldehyde | intracellular | 1.1.2.7 | MetaCyc_GI8V_3178_MONOMER or MetaCyc_GI8V_3181_MONOMER or MetaCyc_GI8V_3376_MONOMER | -
MNXR56686_i: RCH2NH2:oxygen oxidoreductase(deaminating)(flavin-containing) | H2O + dioxygen + an alkylamine ⇌ H(+) + NH4(+) + hydrogen peroxide + aldehyde | intracellular | 1.4.3.10, 1.4.3.12, 1.4.3.21, 1.4.3.22, 1.4.3.4, 1.4.3.5, 1.4.3.8 | MetaCyc_GI8V_146_MONOMER or MetaCyc_GI8V_1686_MONOMER or MetaCyc_GI8V_2250_MONOMER or MetaCyc_GI8V_3047_MONOMER | -
MNXR14641_i: 2-oxo-acid carboxy-lyase (aldehyde-forming) | H(+) + a 2-oxocarboxylate ⇌ CO(2) + aldehyde | intracellular | 4.1.1.1 | MetaCyc_GI8V_3023_MONOMER | -
MNXR11510_i | 2 H(+) + urea-1-carboxylate + ADP + phosphate ⇌ urea + CO(2) + H2O + ATP | intracellular | 6.3.4.6 | MetaCyc_GI8V_3108_MONOMER | -
MNXR22886_i | H(+) + 3-methyl-2-oxobutanoate ⇌ CO(2) + isobutyraldehyde | intracellular | 4.1.1.72 | - | -
MNXR731_i: R03758 | 2 H(+) + L-2-amino-3-oxobutanoate ⇌ ammonioacetone + CO(2) | intracellular | 1.1.1.103 | - | -
MNXR64088_i | a cis,cis-delta5,17-C36:2-[acp] + a malonyl-[acp] ⇌ a cis,cis-delta7,19-3-oxo-C38:2-[acp] + CO(2) + holo-[acyl-carrier protein] | intracellular | 2.3.1.179 | MetaCyc_GI8V_1596_MONOMER | -
MNXR64040_i | H(+) + a cis,cis-delta7,19-3-oxo-C38:2-[acp] + NADPH ⇌ a cis,cis-delta7,19-3-hydroxyC38:2-[acp] + NADP(+) | intracellular | 1.1.1.100 | MetaCyc_GI8V_1594_MONOMER or MetaCyc_GI8V_2137_MONOMER | -
MNXR64074_i | H(+) + a cis,cis-delta21,39-3-oxo-C58:2-[acp] + NADPH ⇌ a cis,cis-delta21,39-3-hydroxyC58:2-[acp] + NADP(+) | intracellular | 1.1.1.100 | MetaCyc_GI8V_1594_MONOMER or MetaCyc_GI8V_2137_MONOMER | -
MNXR64085_i | H(+) + a cis,cis-delta11,29-3-oxo-C48:2-[acp] + NADPH ⇌ a cis,cis-delta11,29-3-hydroxy C48:2-[acp] + NADP(+) | intracellular | 1.1.1.100 | MetaCyc_GI8V_1594_MONOMER or MetaCyc_GI8V_2137_MONOMER | -
MNXR64091_i | H(+) + a cis,cis-delta19,31-3-oxo-C50:2-[acp] + NADPH ⇌ a cis,cis-delta19,31-3-hydroxyC50:2-[acp] + NADP(+) | intracellular | 1.1.1.100 | MetaCyc_GI8V_1594_MONOMER or MetaCyc_GI8V_2137_MONOMER | -
MNXR20965_i | H(+) + a 3-oxo-cis-Δ7-tetradecenoyl-[acp] + NADPH ⇌ a 3R-hydroxy cis Δ7-tetradecenoyl-[acp] + NADP(+) | intracellular | 1.1.1.100 | MetaCyc_GI8V_1594_MONOMER or MetaCyc_GI8V_2137_MONOMER | -
MNXR20966_i | a 3R-hydroxy cis Δ7-tetradecenoyl-[acp] ⇌ a trans-Δ3-cis-Δ7-tetradecenoyl-[acp] + H2O | intracellular | 4.2.1.59 | - | -
MNXR20967_i | H(+) + a trans-Δ3-cis-Δ7-tetradecenoyl-[acp] + NADPH ⇌ a cis-Δ7-tetradecenoyl-[acp] + NADP(+) | intracellular | 1.3.1.10 | - | -
MNXR37316_i | a 3-oxo-cis-Δ9-hexadecenoyl-[acp] + CO(2) + holo-[acyl-carrier protein] ⇌ a cis-Δ7-tetradecenoyl-[acp] + a malonyl-[acp] | intracellular | 2.3.1.41 | - | -
MNXR64071_i | a malonyl-[acp] + a cis,cis-delta19-37-C56:2-[acp] ⇌ a cis,cis-delta21,39-3-oxo-C58:2-[acp] + CO(2) + holo-[acyl-carrier protein] | intracellular | 2.3.1.179 | MetaCyc_GI8V_1596_MONOMER | -
MNXR63931_i | a 1,2-diacylglycerol-3-phosphate + holo-[acyl-carrier protein] ⇌ 1-acyl-sn-glycerol 3-phosphate + a 2,3,4-saturated fatty acyl-[acp] | intracellular | 2.3.1.51 | MetaCyc_GI8V_1420_MONOMER | -
MNXR61131_i: acyl-ACP:1-acyl-sn-glycerol-3-phosphate 2-O-acyltransferase | a 1,2-diacylglycerol-3-phosphate + holo-[acyl-carrier protein] ⇌ 1-acyl-sn-glycerol 3-phosphate + acyl-[acyl-carrier protein] | intracellular | 2.3.1.51 | MetaCyc_GI8V_1420_MONOMER | -
MNXR61130_i: acyl-ACP:sn-glycerol-3-phosphate 1-O-acyltransferase | sn-glycerol 3-phosphate(2-) + acyl-[acyl-carrier protein] ⇌ 1-acyl-sn-glycerol 3-phosphate + holo-[acyl-carrier protein] | intracellular | 2.3.1.15 | - | -
MNXR64082_i | a cis,cis-delta11,29-3-oxo-C48:2-[acp] + CO(2) + holo-[acyl-carrier protein] ⇌ a cis,cis-delta9,27-C46:2-[acp] + a malonyl-[acp] | intracellular | 2.3.1.179 | MetaCyc_GI8V_1596_MONOMER | -
MNXR64069_i | a cis,cis-delta7,25-C44:2-[acp] + a malonyl-[acp] ⇌ a cis,cis-delta9,27-3-oxo-C46:2-[acp] + CO(2) + holo-[acyl-carrier protein] | intracellular | 2.3.1.179 | MetaCyc_GI8V_1596_MONOMER | -
MNXR64073_i | H(+) + a cis,cis-delta9,27-3-oxo-C46:2-[acp] + NADPH ⇌ a cis,cis-delta9,27-3-hydroxyC46:2-[acp] + NADP(+) | intracellular | 1.1.1.100 | MetaCyc_GI8V_1594_MONOMER or MetaCyc_GI8V_2137_MONOMER | -